1947196.0 (lanl/friendlyNets): Propanoate metabolism
Organism: Prevotella sp. UBA6836
3 reactions and 4 genes.
The model file names no subsystems; reactions are grouped by the subsystem or pathway that their identifiers have in BiGG, VMH, KEGG or MetaCyc, so a group may be only a fragment of its pathway.

reaction | equation | compartment | EC | gene rule | PMID
(S)-methylmalonyl-CoA carboxy-lyase (propanoyl-CoA-forming) | D-methylmalonyl-CoA + H+ => Propionyl-CoA + CO2 | cytosol | 4.1.1.41, 4.1.1.94, 7.2.4.3 | MCX4292936.1 or MCX4292703.1 | -
Propane-1,2-diol:NAD+ oxidoreductase | 1,2-Propanediol + NAD <=> L-Lactaldehyde + NADH + H+ | cytosol | 1.1.1.77 | MCX4292626.1 | -
Propane-1,3-diol:NAD+ 1-oxidoreductase | Propanal + NADH + H+ <=> Optal + NAD | cytosol | 1.1.1.1, 1.1.1.202 | MCX4294102.1 | -